# Metabolic pathways - Bradyrhizobium xenonodulans (part 7 of 7)
KEGG pathway bxn01100
Organism: Bradyrhizobium xenonodulans (Prokaryotes > Bacteria > Alphaproteobacteria > Bradyrhizobium)
Derived from the reference map by orthology, which does not show that the pathway is active here.
Only part of this genome's gene assignments is listed here.

## Further reactions
5-Hydroxy-N-formylkynurenine <=> 5-Hydroxykynurenine. 5-Hydroxy-N-formylkynurenine + H2O <=> 5-Hydroxykynurenine + Formate (R04911, EC 3.5.1.9). Catalysed by arylformamidase: I3J27_16925.
L-Noradrenaline <=> 3,4-Dihydroxymandelaldehyde. L-Noradrenaline + H2O + Oxygen <=> 3,4-Dihydroxymandelaldehyde + Ammonia + Hydrogen peroxide (R02532, EC 1.4.3.4). Catalysed by monoamine oxidase: I3J27_05280.
3,4-Dihydroxymandelaldehyde <=> L-Adrenaline. L-Adrenaline + H2O + Oxygen <=> 3,4-Dihydroxymandelaldehyde + Methylamine + Hydrogen peroxide (R02919, EC 1.4.3.4). Catalysed by monoamine oxidase: I3J27_05280.
L-Metanephrine <=> 3-Methoxy-4-hydroxyphenylglycolaldehyde. L-Metanephrine + H2O + Oxygen <=> 3-Methoxy-4-hydroxyphenylglycolaldehyde + Hydrogen peroxide + Methylamine (R04894, EC 1.4.3.4). Catalysed by monoamine oxidase: I3J27_05280.
3,4-Dihydroxymandelaldehyde <=> 3,4-Dihydroxyphenylethyleneglycol. 3,4-Dihydroxyphenylethyleneglycol + NAD+ <=> 3,4-Dihydroxymandelaldehyde + NADH + H+ (R04880, EC 1.1.1.1). Catalysed by S-(hydroxymethyl)glutathione dehydrogenase / alcohol dehydrogenase: I3J27_27105; alcohol dehydrogenase, propanol-preferring: I3J27_16650.
L-Normetanephrine <=> 3-Methoxy-4-hydroxyphenylglycolaldehyde. L-Normetanephrine + H2O + Oxygen <=> 3-Methoxy-4-hydroxyphenylglycolaldehyde + Ammonia + Hydrogen peroxide (R04893, EC 1.4.3.4). Catalysed by monoamine oxidase: I3J27_05280.
N-Methylhydantoin <=> N-Carbamoylsarcosine. ATP + N-Methylhydantoin + 2 H2O <=> ADP + Orthophosphate + N-Carbamoylsarcosine (R03187, EC 3.5.2.14). Catalysed by N-methylhydantoinase A: I3J27_14200; N-methylhydantoinase B: I3J27_12900, I3J27_14155.
L-Glutamate 5-semialdehyde <=> L-Glutamate. L-Glutamate 5-semialdehyde + NAD+ + H2O <=> L-Glutamate + NADH + H+ (R00245, EC 1.2.1.88). Catalysed by RHH-type transcriptional regulator, proline utilization regulon repressor / proline dehydrogenase / delta 1-pyrroline-5-carboxylate dehydrogenase: putA.
Parapyruvate <=> Pyruvate. Parapyruvate <=> 2 Pyruvate (R00008, EC 4.1.3.17). Catalysed by 4-hydroxy-4-methyl-2-oxoglutarate aldolase: I3J27_15290.
sn-Glycerol 3-phosphate <=> Glycerol. ATP + Glycerol <=> ADP + sn-Glycerol 3-phosphate (R00847, EC 2.7.1.30). Catalysed by glycerol kinase: glpK (I3J27_35910).
sn-Glycerol 3-phosphate <=> 1-Acyl-sn-glycerol 3-phosphate. Acyl phosphate + sn-Glycerol 3-phosphate <=> 1-Acyl-sn-glycerol 3-phosphate + Orthophosphate (R12241, EC 2.3.1.275). Catalysed by acyl phosphate:glycerol-3-phosphate acyltransferase: plsY (I3J27_14740), plsY (I3J27_22025).
1,2-Diacyl-sn-glycerol <=> Phosphatidate. ATP + 1,2-Diacyl-sn-glycerol <=> ADP + Phosphatidate (R02240, EC 2.7.1.107). Catalysed by diacylglycerol kinase (ATP): I3J27_14940.
Ethanolamine <=> Acetaldehyde. Ethanolamine <=> Acetaldehyde + Ammonia (R00749, EC 4.3.1.7). Catalysed by ethanolamine ammonia-lyase small subunit: eutC (I3J27_11340).
CDP-diacylglycerol <=> Phosphatidylglycerophosphate. CDP-diacylglycerol + sn-Glycerol 3-phosphate <=> CMP + Phosphatidylglycerophosphate (R01801, EC 2.7.8.5). Catalysed by CDP-diacylglycerol---glycerol-3-phosphate 3-phosphatidyltransferase: pgsA (I3J27_30680).
D-Glucose 6-phosphate <=> D-Glucose. ATP + D-Glucose <=> ADP + D-Glucose 6-phosphate (R00299, EC 2.7.1.2). Catalysed by glucokinase: glk.
Glutathione <=> R-S-Glutathione. RX + Glutathione <=> Halide + R-S-Glutathione (R03522, EC 2.5.1.18). Catalysed by glutathione S-transferase: I3J27_00270, I3J27_00625, I3J27_01235, I3J27_03040, gstA (I3J27_03630), I3J27_05875, I3J27_05950, I3J27_06510, I3J27_08720, I3J27_17775, I3J27_18195, I3J27_22360, I3J27_22950, I3J27_24255, I3J27_25025, I3J27_28790, I3J27_29005, I3J27_31825, I3J27_36140, I3J27_37995.
Glutathione disulfide <=> Glutathione. 2 Glutathione + NADP+ <=> Glutathione disulfide + NADPH + H+ (R00115, EC 1.8.1.7). Catalysed by glutathione reductase (NADPH): gor (I3J27_14815).
Glutathione <=> 5-Oxoproline + Cys-Gly. Glutathione <=> Cys-Gly + 5-Oxoproline (R11861, EC 4.3.2.7). Catalysed by glutathione-specific gamma-glutamylcyclotransferase: I3J27_04715.
Glutathione disulfide <=> Glutathione. Hydrogen peroxide + 2 Glutathione <=> Glutathione disulfide + 2 H2O (R00274, EC 1.11.1.9). Catalysed by glutathione peroxidase: I3J27_16875, I3J27_29200.
Peptide <=> L-Proline. Peptide + H2O <=> L-Proline + Peptide (R00135, EC 3.4.11.5). Catalysed by proline iminopeptidase: pip (I3J27_29240).
(R)-Malate <=> Pyruvate. (R)-Malate + NAD+ <=> Pyruvate + CO2 + NADH + H+ (R00215, EC 1.1.1.83). Catalysed by tartrate dehydrogenase/decarboxylase / D-malate dehydrogenase: I3J27_10900, I3J27_28295.
4-Carboxy-4-hydroxy-2-oxoadipate <=> Oxaloacetate. 4-Carboxy-4-hydroxy-2-oxoadipate <=> Oxaloacetate + Pyruvate (R00350, EC 4.1.3.17). Catalysed by 4-hydroxy-4-methyl-2-oxoglutarate aldolase: I3J27_15290.
4-Hydroxy-2-oxoglutarate <=> Glyoxylate. 4-Hydroxy-2-oxoglutarate <=> Pyruvate + Glyoxylate (R00470, EC 4.1.3.42). Catalysed by 2-dehydro-3-deoxyphosphogluconate aldolase / (4S)-4-hydroxy-2-oxoglutarate aldolase: eda.
Formamide <=> Ammonia. Formamide + H2O <=> Formate + Ammonia (R00524, EC 3.5.1.49). Catalysed by formamidase: I3J27_26710, I3J27_38150.
Nitrile <=> Ammonia. Nitrile + 2 H2O <=> Carboxylate + Ammonia (R00540, EC 3.5.5.1). Catalysed by nitrilase: I3J27_13605.
L-Asparagine <=> L-Aspartate. ATP + L-Aspartate + L-Glutamine + H2O <=> AMP + Diphosphate + L-Asparagine + L-Glutamate (R00578, EC 6.3.5.4). Catalysed by asparagine synthase (glutamine-hydrolysing): asnB (I3J27_13865), I3J27_34930.
ITP <=> IMP. ITP + H2O <=> IMP + Diphosphate (R00720, EC 3.6.1.66). Catalysed by XTP/dITP diphosphohydrolase: rdgB; nucleoside triphosphate diphosphatase: mazG.
ITP <=> IDP. ATP + IDP <=> ADP + ITP (R00722, EC 2.7.4.6). Catalysed by nucleoside-diphosphate kinase: ndk.
Ethanol <=> Acetaldehyde. Ethanol + NAD+ <=> Acetaldehyde + NADH + H+ (R00754, EC 1.1.1.1). Catalysed by S-(hydroxymethyl)glutathione dehydrogenase / alcohol dehydrogenase: I3J27_27105; alcohol dehydrogenase, propanol-preferring: I3J27_16650.
D-Ribose <=> D-Ribose 5-phosphate. ATP + D-Ribose <=> ADP + D-Ribose 5-phosphate (R01051, EC 2.7.1.15). Catalysed by ribokinase: rbsK (I3J27_10520).
Acyl-[acyl-carrier protein] <=> trans-2,3-Dehydroacyl-[acyl-carrier protein]. Acyl-[acyl-carrier protein] + NADP+ <=> trans-2,3-Dehydroacyl-[acyl-carrier protein] + NADPH + H+ (R01404, EC 1.3.1.10). Catalysed by enoyl-[acyl-carrier protein] reductase I: fabI.
D-Xylose <=> D-Xylulose (R01432, EC 5.3.1.5). Catalysed by xylose isomerase: xylA.
Cob(I)alamin <=> Cobamide coenzyme. ATP + Cob(I)alamin <=> Triphosphate + Cobamide coenzyme (R01492, EC 2.5.1.17). Catalysed by cob(I)alamin adenosyltransferase: cobO.
Deoxycytidine <=> dCMP. dCMP + H2O <=> Deoxycytidine + Orthophosphate (R01664, EC 3.1.3.5). Catalysed by 5'/3'-nucleotidase: surE.
Butanoic acid <=> Butanoyl-CoA. Butanoyl-CoA + Acetate <=> Butanoic acid + Acetyl-CoA (R01179, EC 2.8.3.8). Catalysed by acetate CoA/acetoacetate CoA-transferase alpha subunit: I3J27_19250; acetate CoA/acetoacetate CoA-transferase beta subunit: I3J27_19255.
Pyridoxal <=> Pyridoxamine. Pyridoxamine + H2O + Oxygen <=> Pyridoxal + Ammonia + Hydrogen peroxide (R01710, EC 1.4.3.5). Catalysed by pyridoxamine 5'-phosphate oxidase: pdxH.
Pyridoxal <=> Pyridoxine. Pyridoxine + Oxygen <=> Pyridoxal + Hydrogen peroxide (R01711, EC 1.4.3.5). Catalysed by pyridoxamine 5'-phosphate oxidase: pdxH.
(R)-S-Lactoylglutathione <=> (R)-Lactate. (R)-S-Lactoylglutathione + H2O <=> Glutathione + (R)-Lactate (R01736, EC 3.1.2.6). Catalysed by hydroxyacylglutathione hydrolase: gloB (I3J27_02725), I3J27_38510.
Imidazole-4-acetaldehyde <=> Imidazole-4-acetate. Imidazole-4-acetaldehyde + NAD+ + H2O <=> Imidazole-4-acetate + NADH + H+ (R04065, EC 1.2.1.3). Catalysed by aldehyde dehydrogenase (NAD+): I3J27_14920.
N-Methylhistamine <=> Methylimidazole acetaldehyde. N-Methylhistamine + H2O + Oxygen <=> Methylimidazole acetaldehyde + Ammonia + Hydrogen peroxide (R04674, EC 1.4.3.4). Catalysed by monoamine oxidase: I3J27_05280.
Nicotinamide-beta-riboside <=> Nicotinamide D-ribonucleotide. Nicotinamide D-ribonucleotide + H2O <=> Nicotinamide-beta-riboside + Orthophosphate (R02323, EC 3.1.3.5). Catalysed by 5'/3'-nucleotidase: surE.
Nicotinamide D-ribonucleotide <=> NAD+. NAD+ + H2O <=> AMP + Nicotinamide D-ribonucleotide (R00103, EC 3.6.1.22, 3.6.1.9). Catalysed by NAD+ diphosphatase: nudC; nucleoside triphosphate diphosphatase: mazG.
Deoxyuridine <=> dUMP. dUMP + H2O <=> Deoxyuridine + Orthophosphate (R02102, EC 3.1.3.5). Catalysed by 5'/3'-nucleotidase: surE.
(R)-Lactaldehyde <=> Methylglyoxal. (R)-Lactaldehyde + NAD+ <=> Methylglyoxal + NADH + H+ (R02527, EC 1.1.1.79). Catalysed by glyoxylate/hydroxypyruvate reductase: I3J27_14465, I3J27_29070, I3J27_31810.
2-Deoxy-D-ribose 5-phosphate <=> D-Glyceraldehyde 3-phosphate. 2-Deoxy-D-ribose 5-phosphate <=> D-Glyceraldehyde 3-phosphate + Acetaldehyde (R01066, EC 4.1.2.4). Catalysed by deoxyribose-phosphate aldolase: deoC (I3J27_13515).
2-Deoxy-D-ribose 5-phosphate <=> Deoxyribose. 2-Deoxy-D-ribose 5-phosphate + ADP <=> Deoxyribose + ATP (R02750, EC 2.7.1.15). Catalysed by ribokinase: rbsK.
3-Oxoacyl-[acyl-carrier protein] <=> (3R)-3-Hydroxyacyl-[acyl-carrier protein]. (3R)-3-Hydroxyacyl-[acyl-carrier protein] + NADP+ <=> 3-Oxoacyl-[acyl-carrier protein] + NADPH + H+ (R02767, EC 1.1.1.100). Catalysed by 3-oxoacyl-[acyl-carrier protein] reductase: I3J27_04970, I3J27_16245, I3J27_35490.
(3R)-3-Hydroxyacyl-[acyl-carrier protein] <=> trans-2,3-Dehydroacyl-[acyl-carrier protein]. (3R)-3-Hydroxyacyl-[acyl-carrier protein] <=> trans-2,3-Dehydroacyl-[acyl-carrier protein] + H2O (R10208, EC 4.2.1.59). Catalysed by 3-hydroxyacyl-[acyl-carrier protein] dehydratase / trans-2-decenoyl-[acyl-carrier protein] isomerase: fabA; 3-hydroxyacyl-[acyl-carrier-protein] dehydratase: fabZ.
UDP-N-acetylmuramoyl-L-alanine <=> UDP-N-acetylmuramoyl-L-alanyl-D-glutamate. ATP + UDP-N-acetylmuramoyl-L-alanine + D-Glutamate <=> ADP + Orthophosphate + UDP-N-acetylmuramoyl-L-alanyl-D-glutamate (R02783, EC 6.3.2.9). Catalysed by UDP-N-acetylmuramoylalanine--D-glutamate ligase: murD (I3J27_28490).
UDPMurNAc(oyl-L-Ala-D-gamma-Glu-L-Lys-D-Ala-D-Ala) <=> MurAc(oyl-L-Ala-D-gamma-Glu-L-Lys-D-Ala-D-Ala)-diphospho-undecaprenol. UDPMurNAc(oyl-L-Ala-D-gamma-Glu-L-Lys-D-Ala-D-Ala) + di-trans,poly-cis-Undecaprenyl phosphate <=> UMP + MurAc(oyl-L-Ala-D-gamma-Glu-L-Lys-D-Ala-D-Ala)-diphospho-undecaprenol (R05629, EC 2.7.8.13). Catalysed by phospho-N-acetylmuramoyl-pentapeptide-transferase: mraY.
MurAc(oyl-L-Ala-D-gamma-Glu-L-Lys-D-Ala-D-Ala)-diphospho-undecaprenol <=> Undecaprenyl-diphospho-N-acetylmuramoyl-(N-acetylglucosamine)-L-alanyl-gamma-D-glutamyl-L-lysyl-D-alanyl-D-alanine. MurAc(oyl-L-Ala-D-gamma-Glu-L-Lys-D-Ala-D-Ala)-diphospho-undecaprenol + UDP-N-acetyl-alpha-D-glucosamine <=> Undecaprenyl-diphospho-N-acetylmuramoyl-(N-acetylglucosamine)-L-alanyl-gamma-D-glutamyl-L-lysyl-D-alanyl-D-alanine + UDP (R05662, EC 2.4.1.227). Catalysed by UDP-N-acetylglucosamine--N-acetylmuramyl-(pentapeptide) pyrophosphoryl-undecaprenol N-acetylglucosamine transferase: murG.
XTP <=> Xanthosine 5'-phosphate. XTP + H2O <=> Xanthosine 5'-phosphate + Diphosphate (R02720, EC 3.6.1.66). Catalysed by XTP/dITP diphosphohydrolase: rdgB.
5-Hydroxyindoleacetaldehyde <=> Serotonin. Serotonin + H2O + Oxygen <=> 5-Hydroxyindoleacetaldehyde + Ammonia + Hydrogen peroxide (R02908, EC 1.4.3.4). Catalysed by monoamine oxidase: I3J27_05280.
Pantetheine <=> Pantetheine 4'-phosphate. ATP + Pantetheine <=> ADP + Pantetheine 4'-phosphate (R02971, EC 2.7.1.33). Catalysed by type I pantothenate kinase: coaA.
UDP-N-acetylmuramoyl-L-alanine <=> UDP-N-acetylmuramate. ATP + UDP-N-acetylmuramate + L-Alanine <=> ADP + Orthophosphate + UDP-N-acetylmuramoyl-L-alanine (R03193, EC 6.3.2.8). Catalysed by UDP-N-acetylmuramate--alanine ligase: murC (I3J27_28475).
4-Trimethylammoniobutanal <=> 4-Trimethylammoniobutanoate. 4-Trimethylammoniobutanal + NAD+ + H2O <=> 4-Trimethylammoniobutanoate + NADH + H+ (R03283, EC 1.2.1.3). Catalysed by aldehyde dehydrogenase (NAD+): I3J27_14920.
2-Carboxy-2,5-dihydro-5-oxofuran-2-acetate <=> 3-Carboxy-cis,cis-muconate (R03307, EC 5.5.1.2). Catalysed by 3-carboxy-cis,cis-muconate cycloisomerase: I3J27_03980, I3J27_24415.
3-Carboxy-cis,cis-muconate <=> 3,4-Dihydroxybenzoate. 3,4-Dihydroxybenzoate + Oxygen <=> 3-Carboxy-cis,cis-muconate (R01631, EC 1.13.11.3). Catalysed by protocatechuate 3,4-dioxygenase, alpha subunit: pcaG (I3J27_07495), pcaG (I3J27_38365); protocatechuate 3,4-dioxygenase, beta subunit: pcaH (I3J27_07490), pcaH (I3J27_38370).
2-Carboxy-2,5-dihydro-5-oxofuran-2-acetate <=> 2-Oxo-2,3-dihydrofuran-5-acetate. 2-Carboxy-2,5-dihydro-5-oxofuran-2-acetate <=> 2-Oxo-2,3-dihydrofuran-5-acetate + CO2 (R03470, EC 4.1.1.44). Catalysed by 4-carboxymuconolactone decarboxylase: I3J27_02675, I3J27_03500, I3J27_04655, I3J27_24425, I3J27_37885.
3'-AMP <=> Adenosine. 3'-AMP + H2O <=> Adenosine + Orthophosphate (R01562, EC 3.1.3.6). Catalysed by 5'/3'-nucleotidase: surE.
3'-UMP <=> Uridine. 3'-UMP + H2O <=> Uridine + Orthophosphate (R01877, EC 3.1.3.6). Catalysed by 5'/3'-nucleotidase: surE.
Cyanate <=> Carbamate. Cyanate + H+ + HCO3- <=> CO2 + Carbamate (R03546, EC 4.2.1.104). Catalysed by cyanate lyase: cynS (I3J27_24740).
Carbamate <=> Carbamoyl phosphate. ATP + Carbamate <=> ADP + Carbamoyl phosphate (R01395, EC 6.3.5.5). Catalysed by carbamoyl-phosphate synthase large subunit: carB; carbamoyl-phosphate synthase small subunit: carA.
D-Allose 6-phosphate <=> D-Allulose 6-phosphate (R09030, EC 5.3.1.6). Catalysed by ribose 5-phosphate isomerase B: rpiB.
Glutaminyl-tRNA <=> L-Glutamine. ATP + L-Glutamine + tRNA(Gln) <=> AMP + Diphosphate + Glutaminyl-tRNA (R03652, EC 6.1.1.18). Catalysed by glutaminyl-tRNA synthetase: I3J27_20505.
Aminoacetone <=> Methylglyoxal. Aminoacetone + H2O + Oxygen <=> Methylglyoxal + Ammonia + Hydrogen peroxide (R02529, EC 1.4.3.4). Catalysed by monoamine oxidase: I3J27_05280.
Glutaminyl-tRNA <=> L-Glutamyl-tRNA(Gln). Glutaminyl-tRNA + L-Glutamate + Orthophosphate + ADP <=> L-Glutamyl-tRNA(Gln) + L-Glutamine + ATP + H2O (R03905, EC 6.3.5.7). Catalysed by aspartyl-tRNA(Asn)/glutamyl-tRNA(Gln) amidotransferase subunit A: I3J27_04105, I3J27_24125; aspartyl-tRNA(Asn)/glutamyl-tRNA(Gln) amidotransferase subunit B: gatB (I3J27_21940); aspartyl-tRNA(Asn)/glutamyl-tRNA(Gln) amidotransferase subunit C: gatC (I3J27_21965).
3'-CMP <=> Cytidine. 3'-CMP + H2O <=> Cytidine + Orthophosphate (R02370, EC 3.1.3.6). Catalysed by 5'/3'-nucleotidase: surE.
2-Hydroxyglutarate <=> 2-Hydroxyglutaryl-CoA. Acetyl-CoA + 2-Hydroxyglutarate <=> Acetate + 2-Hydroxyglutaryl-CoA (R04000, EC 2.8.3.12). Catalysed by glutaconate CoA-transferase, subunit A: I3J27_36320; glutaconate CoA-transferase, subunit B: I3J27_36325.
3-Hydroxyisovaleryl-CoA <=> 3-Methylcrotonyl-CoA. 3-Hydroxyisovaleryl-CoA <=> 3-Methylcrotonyl-CoA + H2O (R04137, EC 4.2.1.17). Catalysed by enoyl-CoA hydratase: I3J27_11535; 3-hydroxyacyl-CoA dehydrogenase / enoyl-CoA hydratase / 3-hydroxybutyryl-CoA epimerase: I3J27_03640, I3J27_08270.
(2S,3S)-3-Hydroxy-2-methylbutanoyl-CoA <=> 2-Methylacetoacetyl-CoA. (2S,3S)-3-Hydroxy-2-methylbutanoyl-CoA + NAD+ <=> 2-Methylacetoacetyl-CoA + NADH + H+ (R04203, EC 1.1.1.35). Catalysed by 3-hydroxyacyl-CoA dehydrogenase / enoyl-CoA hydratase / 3-hydroxybutyryl-CoA epimerase: I3J27_03640, I3J27_08270.
(2S,3S)-3-Hydroxy-2-methylbutanoyl-CoA <=> 2-Methylbut-2-enoyl-CoA. (2S,3S)-3-Hydroxy-2-methylbutanoyl-CoA <=> 2-Methylbut-2-enoyl-CoA + H2O (R04204, EC 4.2.1.17). Catalysed by enoyl-CoA hydratase: I3J27_11535; 3-hydroxyacyl-CoA dehydrogenase / enoyl-CoA hydratase / 3-hydroxybutyryl-CoA epimerase: I3J27_03640, I3J27_08270.
2-Methylbut-2-enoyl-CoA <=> (S)-2-Methylbutanoyl-CoA. (S)-2-Methylbutanoyl-CoA + Acceptor <=> 2-Methylbut-2-enoyl-CoA + Reduced acceptor (R03172, EC 1.3.8.7). Catalysed by acyl-CoA dehydrogenase: I3J27_13710.
2-Pyrone-4,6-dicarboxylate <=> (1E)-4-Oxobut-1-ene-1,2,4-tricarboxylate. 2-Pyrone-4,6-dicarboxylate + H2O <=> (1E)-4-Oxobut-1-ene-1,2,4-tricarboxylate (R04277, EC 3.1.1.57). Catalysed by 2-pyrone-4,6-dicarboxylate lactonase: I3J27_15270, I3J27_15275, I3J27_36535.
4-Carboxy-4-hydroxy-2-oxoadipate <=> (1E)-4-Oxobut-1-ene-1,2,4-tricarboxylate. 4-Carboxy-4-hydroxy-2-oxoadipate <=> (1E)-4-Oxobut-1-ene-1,2,4-tricarboxylate + H2O (R04478, EC 4.2.1.83). Catalysed by 4-oxalomesaconate hydratase: I3J27_15285.
Phenylpropanoate <=> cis-3-(Carboxy-ethyl)-3,5-cyclo-hexadiene-1,2-diol. Phenylpropanoate + Oxygen + NADH + H+ <=> cis-3-(Carboxy-ethyl)-3,5-cyclo-hexadiene-1,2-diol + NAD+ (R06782, EC 1.14.12.19). Catalysed by 3-phenylpropionate/trans-cinnamate dioxygenase ferredoxin reductase component: I3J27_10515, I3J27_30120.
5-Hydroxyindoleacetaldehyde <=> 5-Hydroxyindoleacetate. 5-Hydroxyindoleacetaldehyde + NAD+ + H2O <=> 5-Hydroxyindoleacetate + H+ + NADH (R04903, EC 1.2.1.3). Catalysed by aldehyde dehydrogenase (NAD+): I3J27_14920.
5-Hydroxykynurenamine <=> 4,6-Dihydroxyquinoline. 5-Hydroxykynurenamine + H2O + Oxygen <=> 4,6-Dihydroxyquinoline + Ammonia + Hydrogen peroxide + H2O (R04908, EC 1.4.3.4). Catalysed by monoamine oxidase: I3J27_05280.
L-Selenocystathionine <=> Selenohomocysteine. L-Selenocystathionine + H2O <=> Selenohomocysteine + Ammonia + Pyruvate (R04941, EC 4.4.1.13). Catalysed by cysteine-S-conjugate beta-lyase: metC.
Selenohomocysteine <=> L-Selenomethionine. Selenohomocysteine + 5-Methyltetrahydropteroyltri-L-glutamate <=> L-Selenomethionine + Tetrahydropteroyltri-L-glutamate (R09365, EC 2.1.1.13). Catalysed by 5-methyltetrahydrofolate--homocysteine methyltransferase: metH.
L-Selenomethionine <=> Selenomethionyl-tRNA(Met). ATP + L-Selenomethionine + tRNA(Met) <=> AMP + Diphosphate + Selenomethionyl-tRNA(Met) (R04773, EC 6.1.1.10). Catalysed by methionyl-tRNA synthetase: metG (I3J27_19065).
Guanosine 3'-phosphate <=> Guanosine. Guanosine 3'-phosphate + H2O <=> Guanosine + Orthophosphate (R02148, EC 3.1.3.6). Catalysed by 5'/3'-nucleotidase: surE.
Ethanol <=> Acetaldehyde. Ethanol + 2 Ferricytochrome c <=> 2 Ferrocytochrome c + Acetaldehyde + 2 H+ (R05198, EC 1.1.2.8). Catalysed by alcohol dehydrogenase (cytochrome c): I3J27_27060, I3J27_27130.
trans-3-Chloroacrylic acid <=> trans-3-Chloroallyl aldehyde. trans-3-Chloroallyl aldehyde + H2O <=> trans-3-Chloroacrylic acid + 2 H+ (R05237, EC 1.2.1.3). Catalysed by aldehyde dehydrogenase (NAD+): I3J27_14920.
trans-3-Chloroallyl aldehyde <=> trans-3-Chloro-2-propene-1-ol. trans-3-Chloro-2-propene-1-ol + NAD+ <=> trans-3-Chloroallyl aldehyde + NADH + H+ (R05233, EC 1.1.1.1). Catalysed by S-(hydroxymethyl)glutathione dehydrogenase / alcohol dehydrogenase: I3J27_27105; alcohol dehydrogenase, propanol-preferring: I3J27_16650.
cis-3-Chloroacrylic acid <=> cis-3-Chloroallyl aldehyde. cis-3-Chloroallyl aldehyde + H2O <=> cis-3-Chloroacrylic acid + 2 H+ (R05238, EC 1.2.1.3). Catalysed by aldehyde dehydrogenase (NAD+): I3J27_14920.
cis-3-Chloroallyl aldehyde <=> cis-3-Chloro-2-propene-1-ol. cis-3-Chloro-2-propene-1-ol + NAD+ <=> cis-3-Chloroallyl aldehyde + NADH + H+ (R05234, EC 1.1.1.1). Catalysed by S-(hydroxymethyl)glutathione dehydrogenase / alcohol dehydrogenase: I3J27_27105; alcohol dehydrogenase, propanol-preferring: I3J27_16650.
Chloroacetic acid <=> Chloroacetaldehyde. Chloroacetaldehyde + NAD+ + H2O <=> Chloroacetic acid + NADH + H+ (R05286, EC 1.2.1.3). Catalysed by aldehyde dehydrogenase (NAD+): I3J27_14920.
Chloroacetaldehyde <=> 2-Chloroethanol. 2-Chloroethanol + 2 Ferricytochrome c <=> Chloroacetaldehyde + 2 Ferrocytochrome c + 2 H+ (R05285, EC 1.1.2.8). Catalysed by alcohol dehydrogenase (cytochrome c): I3J27_27060, I3J27_27130.
Adipyl-CoA <=> 5-Carboxy-2-pentenoyl-CoA. Adipyl-CoA + FAD <=> 5-Carboxy-2-pentenoyl-CoA + FADH2 (R06943, EC 1.3.99.-). Catalysed by acyl-CoA dehydrogenase: I3J27_27360.
2-Chloromaleylacetate <=> 2-Maleylacetate. 2-Chloromaleylacetate + NADH <=> 2-Maleylacetate + NAD+ + Cl- (R05355, EC 1.3.1.32). Catalysed by maleylacetate reductase: I3J27_13040, I3J27_38015.
4-Chlorocatechol <=> 5-Chloro-2-hydroxymuconic semialdehyde. 4-Chlorocatechol + Oxygen <=> 5-Chloro-2-hydroxymuconic semialdehyde (R05406, EC 1.13.11.2). Catalysed by catechol 2,3-dioxygenase: I3J27_06450, I3J27_37890.
D-Galactarate <=> 5-Dehydro-4-deoxy-D-glucarate. D-Galactarate <=> 5-Dehydro-4-deoxy-D-glucarate + H2O (R05608, EC 4.2.1.42). Catalysed by galactarate dehydratase: garD (I3J27_25355).
Cobalt-precorrin 3 <=> Cobalt-precorrin 4. Cobalt-precorrin 3 + S-Adenosyl-L-methionine <=> Cobalt-precorrin 4 + S-Adenosyl-L-homocysteine (R05809, EC 2.1.1.131). Catalysed by precorrin-3B C17-methyltransferase / cobalt-factor III methyltransferase: cobJ.
(R,R)-Tartaric acid <=> 2-Hydroxy-3-oxosuccinate. (R,R)-Tartaric acid + NAD+ <=> 2-Hydroxy-3-oxosuccinate + NADH + H+ (R06180, EC 1.1.1.93). Catalysed by tartrate dehydrogenase/decarboxylase / D-malate dehydrogenase: I3J27_10900, I3J27_28295.
4-Fluorocatechol <=> 3-Fluoro-cis,cis-muconate. 4-Fluorocatechol + Oxygen <=> 3-Fluoro-cis,cis-muconate (R08115, EC 1.13.11.1). Catalysed by catechol 1,2-dioxygenase: I3J27_38375.
3-Fluoro-cis,cis-muconate <=> 4-Fluoromuconolactone (R08116, EC 5.5.1.1). Catalysed by muconate cycloisomerase: I3J27_32585, I3J27_37075.
Biotin sulfoxide <=> Biotin. Biotin sulfoxide + NADPH + H+ <=> Biotin + NADP+ + H2O (R10127, EC 1.-.-.-). Catalysed by biotin/methionine sulfoxide reductase: I3J27_27350.
Propane <=> Propan-2-ol. Propane + NADH + H+ + Oxygen <=> Propan-2-ol + NAD+ + H2O (R10702, EC 1.14.13.227). Catalysed by propane 2-monooxygenase large subunit: I3J27_35020; propane 2-monooxygenase small subunit: I3J27_35030; propane monooxygenase reductase component: I3J27_35025; propane monooxygenase coupling protein: I3J27_35035.
(S)-2-Aminobutanoate <=> gamma-L-Glutamyl-L-2-aminobutyrate. ATP + L-Glutamate + (S)-2-Aminobutanoate <=> ADP + Orthophosphate + gamma-L-Glutamyl-L-2-aminobutyrate (R10993, EC 6.3.2.2). Catalysed by glutamate---cysteine ligase: I3J27_03620.
gamma-L-Glutamyl-L-2-aminobutyrate <=> Ophthalmate. ATP + gamma-L-Glutamyl-L-2-aminobutyrate + Glycine <=> ADP + Orthophosphate + Ophthalmate (R10994, EC 6.3.2.3). Catalysed by glutathione synthase: gshB.
H. pylori KDO2-lipid IVA <=> Stearoyl-KDO2-lipid IVA. Octadecanoyl-[acyl-carrier protein] + H. pylori KDO2-lipid IVA <=> Stearoyl-KDO2-lipid IVA + Acyl-carrier protein (R12193, EC 2.3.1.-). Catalysed by Kdo2-lipid IVA lauroyltransferase/acyltransferase: I3J27_15080.
Acyl-[acyl-carrier protein] <=> Acyl phosphate. Acyl-[acyl-carrier protein] + Orthophosphate <=> Acyl phosphate + Acyl-carrier protein (R12240, EC 2.3.1.274). Catalysed by phosphate acyltransferase: plsX (I3J27_21640).
Acyl-[acyl-carrier protein] + Malonyl-[acyl-carrier protein] <=> 3-Oxoacyl-[acyl-carrier protein] + CO2 + Acyl-carrier protein (R02768, EC 2.3.1.41). Catalysed by 3-oxoacyl-[acyl-carrier-protein] synthase I: fabB.
Magnesium protoporphyrin monomethyl ester + S-Adenosyl-L-methionine + H2O <=> 13(1)-Hydroxy-magnesium-protoporphyrin IX 13-monomethyl ester + 5'-Deoxyadenosine + L-Methionine (R06268, EC 1.21.98.3). Catalysed by anaerobic magnesium-protoporphyrin IX monomethyl ester cyclase: bchE (I3J27_38880).
13(1)-Hydroxy-magnesium-protoporphyrin IX 13-monomethyl ester + S-Adenosyl-L-methionine <=> 13(1)-Oxo-magnesium-protoporphyrin IX 13-monomethyl ester + 5'-Deoxyadenosine + L-Methionine (R06269, EC 1.21.98.3). Catalysed by anaerobic magnesium-protoporphyrin IX monomethyl ester cyclase: bchE.
13(1)-Oxo-magnesium-protoporphyrin IX 13-monomethyl ester + S-Adenosyl-L-methionine <=> Divinylprotochlorophyllide + 5'-Deoxyadenosine + L-Methionine (R06270, EC 1.21.98.3). Catalysed by anaerobic magnesium-protoporphyrin IX monomethyl ester cyclase: bchE.

## Other genes on the map
ccoN (I3J27_10160): cytochrome c oxidase cbb3-type subunit I [K00404; EC 7.1.1.9]
ccoN (I3J27_34895): cytochrome c oxidase cbb3-type subunit I [K00404; EC 7.1.1.9]
ccoO (I3J27_10165): cytochrome c oxidase cbb3-type subunit II [K00405]
ccoO (I3J27_34890): cytochrome c oxidase cbb3-type subunit II [K00405]
ccoP (I3J27_10175): cytochrome c oxidase cbb3-type subunit III [K00406]
ccoP (I3J27_34880): cytochrome c oxidase cbb3-type subunit III [K00406]
I3J27_08635: cytochrome b N-terminal domain-containing protein [K00410]
petA (I3J27_08630): ubiquinol-cytochrome c reductase iron-sulfur subunit [K00411; EC 7.1.1.8]
I3J27_03805: F0F1 ATP synthase subunit A [K02108]
I3J27_03790: ATP F0F1 synthase subunit B [K02109]
atpA (I3J27_02010): F-type H+/Na+-transporting ATPase subunit alpha [K02111; EC 7.1.2.2, 7.2.2.1]
atpD (I3J27_02020): F-type H+/Na+-transporting ATPase subunit beta [K02112; EC 7.1.2.2, 7.2.2.1]
I3J27_03735: cytochrome c oxidase assembly protein [K02258]
I3J27_18820: cytochrome C oxidase subunit II [K02275; EC 7.1.1.9]
I3J27_03740: cytochrome c oxidase subunit 3 [K02276; EC 7.1.1.9]
cyoD (I3J27_03060): cytochrome o ubiquinol oxidase subunit IV [K02300]
cyoD (I3J27_09890): cytochrome o ubiquinol oxidase subunit IV [K02300]
waaF (I3J27_25635): lipopolysaccharide heptosyltransferase II [K02843; EC 2.4.99.24]
I3J27_25620: O-antigen ligase family protein [K02847; EC 2.4.99.26]
mtgA (I3J27_38275): peptidoglycan glycosyltransferase [K03814; EC 2.4.99.28]
pbpC (I3J27_18590): penicillin-binding protein 1C [K05367; EC 2.4.99.28]
I3J27_05665: cytochrome c family protein [K08738]
I3J27_35850: cytochrome c family protein [K08738]
I3J27_13490: alpha-glucosidase [K15922; EC 3.2.1.199]

## Modules complete in this genome
Valine/isoleucine biosynthesis, pyruvate => valine / 2-oxobutanoate => isoleucine (M00019)
Cysteine biosynthesis, serine => cysteine (M00021)
Shikimate pathway, phosphoenolpyruvate + erythrose-4P => chorismate (M00022)
Tryptophan biosynthesis, chorismate => tryptophan (M00023)
Histidine biosynthesis, PRPP => histidine (M00026)
Ornithine biosynthesis, glutamate => ornithine (M00028)
De novo purine biosynthesis, PRPP + glutamine => IMP (M00048)
Adenine ribonucleotide biosynthesis, IMP => ADP,ATP (M00049)
Guanine ribonucleotide biosynthesis, IMP => GDP,GTP (M00050)
Cytochrome c oxidase, cbb3-type (M00156)
Polyamine biosynthesis, arginine => ornithine => putrescine (M00134)
Leucine degradation, leucine => acetoacetate + acetyl-CoA (M00036)
beta-Oxidation, acyl-CoA synthesis (M00086)
NADH:quinone oxidoreductase, prokaryotes (M00144)
Succinate dehydrogenase, prokaryotes (M00149)
Citrate cycle, first carbon oxidation, oxaloacetate => 2-oxoglutarate (M00010)
Citrate cycle, second carbon oxidation, 2-oxoglutarate => oxaloacetate (M00011)
Glyoxylate cycle (M00012)
Glycolysis, core module involving three-carbon compounds (M00002)
Gluconeogenesis, oxaloacetate => fructose-6P (M00003)
Pentose phosphate pathway, oxidative phase, glucose-6P => ribulose-5P (M00006)
Glutathione biosynthesis, glutamate => glutathione (M00118)
Pantothenate biosynthesis, valine/L-aspartate => pantothenate (M00119)
Pentose phosphate pathway, non-oxidative phase, fructose-6P => ribose-5P (M00007)
Citrate cycle (TCA cycle, Krebs cycle) (M00009)
Proline biosynthesis, glutamate => proline (M00015)
Lysine biosynthesis, succinyl-DAP pathway, aspartate => lysine (M00016)
Coenzyme A biosynthesis, pantothenate => CoA (M00120)
Cobalamin biosynthesis, cobyrinate a,c-diamide => cobalamin (M00122)
Biotin biosynthesis, pimeloyl-ACP/CoA => biotin (M00123)
Propanoyl-CoA metabolism, propanoyl-CoA => succinyl-CoA (M00741)
Assimilatory sulfate reduction, sulfate => H2S (M00176)
Denitrification, nitrate => nitrogen (M00529)
Cytochrome bc1 complex respiratory unit (M00151)
Cytochrome c oxidase, prokaryotes (M00155)
UDP-Glc biosynthesis, Glc => UDP-Glc (M00549)
Galactonate degradation, De Ley-Doudoroff pathway, galactonate => glycerate-3P (M00552)
Glycine cleavage system (M00621)
Sulfur oxidation, SOX system, thiosulfate => sulfate (M00595)
Trehalose biosynthesis, D-glucose-1P => trehalose (M00565)
Isoleucine biosynthesis, threonine => 2-oxobutanoate => isoleucine (M00570)
F-type ATPase, prokaryotes and chloroplasts (M00157)
Leucine biosynthesis, 2-oxoisovalerate => 2-oxoisocaproate (M00432)
Fatty acid biosynthesis, elongation (M00083)
CAM (Crassulacean acid metabolism), dark (M00168)
beta-Oxidation (M00087)
Phosphatidylethanolamine (PE) biosynthesis, PA => PS => PE (M00093)
CAM (Crassulacean acid metabolism), light (M00169)
Nitrogen fixation, nitrogen => ammonia (M00175)
Arginine biosynthesis, ornithine => arginine (M00844)
Glycogen biosynthesis, glucose-1P => glycogen/starch (M00854)
Lipoic acid biosynthesis, plants and bacteria, octanoyl-ACP => dihydrolipoyl-E2/H (M00881)
Proline degradation, proline => glutamate (M00970)
UDP-GlcNAc biosynthesis, prokaryotes, Fru-6P => UDP-GlcNAc (M00909)
UDP-MurNAc biosynthesis, Fru-6P => UDP-MurNAc (M00995)
PreQ1 biosynthesis, GTP => 7-Aminomethyl-7-deazaguanine (M00988)
UDP-Xyl/L-Ara biosynthesis, UDP-Glc => UDP-Xyl => UDP-L-Ala (M00997)
GDP-Man biosynthesis, Fru-6P => GDP-Man (M01000)

## Related pathways
Glycolysis / Gluconeogenesis; Citrate cycle (TCA cycle); Pentose phosphate pathway; Pentose and glucuronate interconversions; Fructose and mannose metabolism; Galactose metabolism; Ascorbate and aldarate metabolism; Fatty acid biosynthesis; Fatty acid degradation; Secondary bile acid biosynthesis; Ubiquinone and other terpenoid-quinone biosynthesis; Oxidative phosphorylation; Arginine biosynthesis; Purine metabolism; Pyrimidine metabolism; Alanine, aspartate and glutamate metabolism; Glycine, serine and threonine metabolism; Monobactam biosynthesis; Cysteine and methionine metabolism; Valine, leucine and isoleucine degradation; Valine, leucine and isoleucine biosynthesis; Lysine biosynthesis; Lysine degradation; Penicillin and cephalosporin biosynthesis; Arginine and proline metabolism; Carbapenem biosynthesis; Histidine metabolism; Tyrosine metabolism; Phenylalanine metabolism; Chlorocyclohexane and chlorobenzene degradation; Benzoate degradation; Fluorobenzoate degradation; Furfural degradation; Tryptophan metabolism; Phenylalanine, tyrosine and tryptophan biosynthesis; Novobiocin biosynthesis; Phenazine biosynthesis; beta-Alanine metabolism; Taurine and hypotaurine metabolism; Phosphonate and phosphinate metabolism; Selenocompound metabolism; Cyanoamino acid metabolism; D-Amino acid metabolism; Glutathione metabolism; Starch and sucrose metabolism; Other types of O-glycan biosynthesis; Mannose type O-glycan biosynthesis; Amino sugar and nucleotide sugar metabolism; Streptomycin biosynthesis; Polyketide sugar unit biosynthesis; Acarbose and validamycin biosynthesis; Lipopolysaccharide biosynthesis; O-Antigen nucleotide sugar biosynthesis; Exopolysaccharide biosynthesis; Peptidoglycan biosynthesis; Teichoic acid biosynthesis; Glycerolipid metabolism; Inositol phosphate metabolism; Glycerophospholipid metabolism; Pyruvate metabolism; Dioxin degradation; Xylene degradation; Toluene degradation; Chloroalkane and chloroalkene degradation; Naphthalene degradation; Aminobenzoate degradation; Glyoxylate and dicarboxylate metabolism; Nitrotoluene degradation; Propanoate metabolism; Styrene degradation; Butanoate metabolism; C5-Branched dibasic acid metabolism; One carbon pool by folate; Methane metabolism; Carbon fixation by Calvin cycle; Other carbon fixation pathways; Thiamine metabolism; Riboflavin metabolism; Vitamin B6 metabolism; Nicotinate and nicotinamide metabolism; Pantothenate and CoA biosynthesis; Biotin metabolism; Lipoic acid metabolism; Folate biosynthesis; Atrazine degradation; Porphyrin metabolism; Terpenoid backbone biosynthesis; Limonene degradation; Carotenoid biosynthesis; Pinene, camphor and geraniol degradation; Sesquiterpenoid and triterpenoid biosynthesis; Nitrogen metabolism; Sulfur metabolism; Caprolactam degradation; Degradation of flavonoids; Biosynthesis of various antibiotics; Biosynthesis of various plant secondary metabolites; Biosynthesis of unsaturated fatty acids; Biosynthesis of enediyne antibiotics
